Results_151006_Aerobic_0.25_iMM904_NADcorrected_1127_FTHFLm_Rintala_Aerobic_g_m_n_c (tlawrence3/Tasmanian-Devil): Folate Metabolism
Organism: Saccharomyces cerevisiae S288C
13 reactions and 12 genes.
The model file names no subsystems; reactions are grouped by the subsystem or pathway that their identifiers have in BiGG, VMH, KEGG or MetaCyc, so a group may be only a fragment of its pathway.

1. Alkaline phosphatase  Dihydroneopterin, EC 3.1.3.1
   2 Amino 4 hydroxy 6 erythro 1 2 3 trihydroxypropyl dihydropteridine triphosphate -> Dihydroneopterin  (cytosol)
   Genes: PHO8

2. Dihydroneopterin aldolase
   Dihydroneopterin -> 2 Amino 4 hydroxy 6 hydroxymethyl 7 8 dihydropteridine + Glycolaldehyde  (mitochondrion)
   Genes: FOL1

3. Dihydropteroate synthase  mitochondrial
   2 Amino 4 hydroxy 6 hydroxymethyl 7 8 dihydropteridine + 4_Aminobenzoate -> Dihydropteroate  (mitochondrion)
   Genes: FOL1

4. Formate-tetrahydrofolate ligase, EC 6.3.4.3
   Formate + 5 6 7 8 Tetrahydrofolate -> 10_Formyltetrahydrofolate  (cytosol)
   Genes: ADE3

5. Methenyltetrahydrofolate cyclohydrolase, EC 1.5.1.15, 3.5.4.9
   5 10 Methenyltetrahydrofolate <-> 10_Formyltetrahydrofolate  (cytosol)
   Genes: ADE3

6. Formate tetrahydrofolate ligase  mitochondrial irreversible, EC 6.3.4.3
   Formate + 5 6 7 8 Tetrahydrofolate <-> 10_Formyltetrahydrofolate  (mitochondrion)
   Genes: MIS1

7. Methenyltetrahydrifikate cyclohydrolase  mitochondrial, EC 1.5.1.15, 3.5.4.9
   5 10 Methenyltetrahydrofolate <-> 10_Formyltetrahydrofolate  (mitochondrion)
   Genes: MIS1

8. Methylenetetrahydrofolate dehydrogenase (NADP), EC 1.5.1.5
   5 10 Methylenetetrahydrofolate <-> 5 10 Methenyltetrahydrofolate  (cytosol)
   Genes: ADE3

9. Methylenetetrahydrofolate dehydrogenase  NAD, EC 1.5.1.15
   5 10 Methylenetetrahydrofolate -> 5 10 Methenyltetrahydrofolate  (cytosol)
   Genes: MTD1

10. Methylenetetrahydrofolate dehydrogenase  NADP   mitochondrial, EC 1.5.1.5
   5 10 Methylenetetrahydrofolate <-> 5 10 Methenyltetrahydrofolate  (mitochondrion)
   Genes: MIS1

11. Tetrahydrofolate aminomethyltransferase  mitochondrial, EC 2.1.2.10
   5 10 Methenyltetrahydrofolate -> 5_Formyltetrahydrofolate  (mitochondrion)
   Genes: GCV1 and GCV2 and GCV3 and (PDB1 and PDA1)

12. 5 formethyltetrahydrofolate cyclo ligase  mitochondrial, EC 6.3.3.2
   5_Formyltetrahydrofolate -> 5 10 Methenyltetrahydrofolate  (mitochondrion)

13. 5 10 methylenetetrahydrofolatereductase  NADPH, EC 1.5.1.20
   5 10 Methylenetetrahydrofolate -> 5_Methyltetrahydrofolate  (cytosol)
   Genes: MET12 or MET13